Nucleotide salvage pathway in Enterococcus faecalis 7330112 3
Subsystem of AGORA2 Enterococcus faecalis 7330112 3, a genome-scale metabolic model of Enterococcus faecalis 7330112 3, version 2.01. It holds 4 reactions and 4 genes.

reaction | equation | compartment | EC | gene rule | PMID
Adenine Phosphoribosyltransferase | Adenine + 5-Phospho-alpha-D-ribose 1-diphosphate -> AMP + Diphosphate | cytosol | 2.4.2.7, 2.4.2.8 | Q9S_RS10055 | -
Guanine Phosphoribosyltransferase | Guanine + 5-Phospho-alpha-D-ribose 1-diphosphate -> GMP + Diphosphate | cytosol | 2.4.2.22, 2.4.2.7, 2.4.2.8 | Q9S_RS17810 | -
Hypoxanthine Phosphoribosyltransferase (Hypoxanthine) | Hypoxanthine + 5-Phospho-alpha-D-ribose 1-diphosphate -> IMP + Diphosphate | cytosol | 2.4.2.8 | Q9S_RS17810 | -
uracil phosphoribosyltransferase | 5-Phospho-alpha-D-ribose 1-diphosphate + uracil -> Diphosphate + UMP | cytosol | 2.4.2.9 | (Q9S_RS09895 or Q9S_RS06690) and Q9S_RS09895 | -